Cardiolipin Biosynthesis CL(a-15:0/21:0/21:0/a-25:0) (SMP0338860)

Organism: Mus musculus
Category: Metabolite Pathway / Metabolic

Description:
Cardiolipin (CL) is an important component of the inner mitochondrial membrane where it constitutes about 20% of the total lipid composition. It is essential for the optimal function of numerous enzymes that are involved in mitochondrial energy metabolism (Wikipedia). Cardiolipin biosynthesis occurs mainly in the mitochondria, but there also exists an alternative synthesis route for CDP-diacylglycerol that takes place in the endoplasmic reticulum. This second route may supplement this pathway. All membrane-localized enzymes are coloured dark green in the image. First, dihydroxyacetone phosphate (or glycerone phosphate) from glycolysis is used by the cytosolic enzyme glycerol-3-phosphate dehydrogenase [NAD(+)] to synthesize sn-glycerol 3-phosphate. Second, the mitochondrial outer membrane enzyme glycerol-3-phosphate acyltransferase esterifies an acyl-group to the sn-1 position of sn-glycerol 3-phosphate to form 1-acyl-sn-glycerol 3-phosphate (lysophosphatidic acid or LPA). Third, the enzyme 1-acyl-sn-glycerol-3-phosphate acyltransferase converts LPA into phosphatidic acid (PA or 1,2-diacyl-sn-glycerol 3-phosphate) by esterifying an acyl-group to the sn-2 position of the glycerol backbone. PA is then transferred to the inner mitochondrial membrane to continue cardiolipin synthesis. Fourth, magnesium-dependent phosphatidate cytidylyltransferase catalyzes the conversion of PA into CDP-diacylglycerol. Fifth, CDP-diacylglycerol--glycerol-3-phosphate 3-phosphatidyltransferase synthesizes phosphatidylglycerophosphate (PGP). Sixth, phosphatidylglycerophosphatase and protein-tyrosine phosphatase dephosphorylates PGP to form phosphatidylglycerol (PG). Last, cardiolipin synthase catalyzes the synthesis of cardiolipin by transferring a phosphatidyl group from a second CDP-diacylglycerol to PG. It requires a divalent metal cation cofactor.

References:
PMID 3027100, PMID 3755721, PMID 3015943, PMID 1721057, PMID 16682971, PMID 16141072